SRR9205939.asm1 (Gibbons-Lab/2021_microbiome_course_data): Glutamate metabolism
Organism: an organism or community that the file does not name
8 reactions and 17 genes.
The model file names no subsystems; reactions are grouped by the subsystem or pathway that their identifiers have in BiGG, VMH, KEGG or MetaCyc, so a group may be only a fragment of its pathway.

1. Glutaminase (GLUNpp), EC 1.4.1.13, 1.4.7.1, 3.5.1.2, 3.5.1.38, 4.3.3.6, 6.3.4.2, 6.3.5.2, 6.3.5.4, 6.3.5.5
   L-Glutamine + H2O => L-Glutamate + Ammonium  (periplasm)
   Genes: k141_64_13 or k141_6_23

2. Glutamine synthetase (GLNS), EC 6.3.1.2
   ATP + L-Glutamate + Ammonium => ADP + L-Glutamine + H+ + Phosphate  (cytosol)
   Genes: k141_63_53

3. Glutaminase (GLUN), EC 1.4.1.13, 1.4.7.1, 3.5.1.2, 3.5.1.38, 4.3.3.6, 6.3.4.2, 6.3.5.2, 6.3.5.4, 6.3.5.5
   L-Glutamine + H2O => L-Glutamate + Ammonium  (cytosol)
   Genes: k141_0_68 or k141_52_66 or k141_52_94 or k141_63_66 or k141_64_13 or k141_6_17 or k141_87_188 or k141_87_189

4. Glutamate Decarboxylase (GLUDC), EC 4.1.1.15
   L-Glutamate + H+ => 4-Aminobutanoate + CO2  (cytosol)
   Genes: k141_0_69 or k141_96_100

5. Glutamate dehydrogenase  NAD (GLUDxi), EC 1.4.1.2, 1.4.1.3, 1.4.1.4
   L-Glutamate + H2O + Nicotinamide adenine dinucleotide <=> 2-Oxoglutarate + H+ + Nicotinamide adenine dinucleotide - reduced + Ammonium  (cytosol)
   Genes: k141_89_143

6. Glutamate dehydrogenase (NADP) (GLUDy), EC 1.4.1.13, 1.4.1.3, 1.4.1.4
   L-Glutamate + H2O + Nicotinamide adenine dinucleotide phosphate <=> 2-Oxoglutarate + H+ + Nicotinamide adenine dinucleotide phosphate - reduced + Ammonium  (cytosol)
   Genes: k141_89_143 or (k141_52_66 and k141_87_192)

7. Glutamate synthase  NADH2 (GLUSx), EC 1.4.1.14
   2-Oxoglutarate + L-Glutamine + H+ + Nicotinamide adenine dinucleotide - reduced => 2 L-Glutamate + Nicotinamide adenine dinucleotide  (cytosol)
   Genes: k141_34_34 or k141_52_66 or k141_87_192 or (k141_28_9 and k141_87_192) or (k141_87_192 and k141_87_193)

8. Glutamate synthase (NADPH) (GLUSy), EC 1.4.1.13
   2-Oxoglutarate + L-Glutamine + H+ + Nicotinamide adenine dinucleotide phosphate - reduced => 2 L-Glutamate + Nicotinamide adenine dinucleotide phosphate  (cytosol)
   Genes: k141_34_34 or k141_52_66 or k141_87_192 or (k141_52_66 and k141_87_192) or (k141_87_192 and k141_87_193)

Genes: k141_63_53, k141_0_69, k141_96_100, k141_89_143, k141_52_66, k141_87_192, k141_0_68, k141_52_94, k141_63_66, k141_64_13, k141_6_17, k141_87_188, k141_87_189, k141_6_23, k141_34_34, k141_28_9, k141_87_193